One subsystem of Model Exported from COBRA Toolbox (emilpaulitz/PCM), a genome-scale metabolic model of Arabidopsis thaliana: 6 reactions and 14 genes.

reaction | equation | compartment | EC | gene rule | PMID
D-Fructose-1,6-bisphosphate 1-phosphohydrolase | H2O, water + Fructose 1,6-bisphosphate => Orthophosphate + 2 H+, proton + D-Fructose 6-phosphate | chloroplast | 3.1.3.11 | AXG93_2015s1180 | -
D-fructose-1,6-bisphosphate D-glyceraldehyde-3-phosphate-lyase (glycerone-phosphate-forming) | Fructose 1,6-bisphosphate <=> 4 H+, proton + Dihydroxyacetone phosphate + Glyceraldehyde 3-phosphate | chloroplast | 4.1.2.13 | AXG93_4542s1060 or lcl_LVLJ01002146.1_prot_OAE26585.1_14568 | -
alpha-D-Glucose 6-phosphate ketol-isomerase | alpha-D-Glucose 6-phosphate <=> D-Fructose 6-phosphate | chloroplast | 5.3.1.9 | AXG93_1487s1300 | -
UDP-glucose:D-fructose-6-phosphate 2-alpha-D-glucosyltransferase | UDP-Glucose + D-Fructose 6-phosphate => Uridine diphosphate + H+, proton + Sucrose 6'-phosphate | chloroplast | 2.4.1.14 | Potri.018G124700 or Potri.018G025100 or Potri.006G064300 or Potri.017G057800 or Potri.013G095500 or Potri.001G317600 | -
sucrose-6F-phosphate phosphohydrolase | H2O, water + Sucrose 6'-phosphate => Orthophosphate + 2 H+, proton + Sucrose | chloroplast | 3.1.3.24 | Potri.006G199800 or Potri.008G013300 or Potri.016G066100 | -
ATP:3-phospho-D-glycerate 1-phosphotransferase | Adenosine 5-triphosphate + 3-Phosphoglycerate <=> Adenosine 5-diphosphate + 3-Phospho-D-glyceroyl phosphate | chloroplast | 2.7.2.3 | AXG93_1543s1030 | -

Genes: AXG93_2015s1180, AXG93_4542s1060, lcl_LVLJ01002146.1_prot_OAE26585.1_14568, AXG93_1543s1030, AXG93_1487s1300, Potri.006G199800, Potri.008G013300, Potri.016G066100, Potri.018G124700, Potri.018G025100, Potri.006G064300, Potri.017G057800, Potri.013G095500, Potri.001G317600

Subsystem: MetaCyc:sucrose biosynthesis I (from photosynthesis)